mycothiol biosynthesis in Phenylobacterium zucineum
Subsystem of Phenylobacterium-zucineum (paromita98/RECONSTRUCTION-OF-GENOME-SCALE-METABOLIC-MODEL), a genome-scale metabolic model of Phenylobacterium zucineum. It holds 4 reactions and 1 gene.

- D-glucose-6-phosphate <-> Inositol 3-phosphate in the cytosol. 1D-myo-inositol-3-phosphate lyase (isomerizing) (EC 5.5.1.4), encoded by NC_011144_1_2343331_2344407.
- 6-O-phosphonato-alpha-D-glucopyranose <-> Inositol 3-phosphate in the cytosol. 1D-myo-inositol-3-phosphate lyase (isomerizing) (EC 5.5.1.4), encoded by NC_011144_1_2343331_2344407.
- beta-D-Glucose 6-phosphate <-> Inositol 3-phosphate in the cytosol. 1D-myo-inositol-3-phosphate lyase (isomerizing) (EC 5.5.1.4), encoded by NC_011144_1_2343331_2344407.
- H2O + D-glucose-6-phosphate -> Phosphate + L-Inositol in the cytosol. myo-Inositol Synthesis (EC 5.5.1.4), encoded by NC_011144_1_2343331_2344407.